Cardiolipin Biosynthesis CL(10:0/19:0/a-21:0/a-25:0) (SMP0600784)

Organism: Rattus norvegicus
Category: Metabolite Pathway / Metabolic
Propagated by homology from SMP0178923

Summary
Cardiolipin (CL) is an important component of the inner mitochondrial membrane where it constitutes about 20% of the total lipid composition. It is essential for the optimal function of numerous enzymes that are involved in mitochondrial energy metabolism (Wikipedia). Cardiolipin biosynthesis occurs mainly in the mitochondria, but there also exists an alternative synthesis route for CDP-diacylglycerol that takes place in the endoplasmic reticulum. This second route may supplement this pathway. All membrane-localized enzymes are coloured dark green in the image. First, dihydroxyacetone phosphate (or glycerone phosphate) from glycolysis is used by the cytosolic enzyme glycerol-3-phosphate dehydrogenase [NAD(+)] to synthesize sn-glycerol 3-phosphate. Second, the mitochondrial outer membrane enzyme glycerol-3-phosphate acyltransferase esterifies an acyl-group to the sn-1 position of sn-glycerol 3-phosphate to form 1-acyl-sn-glycerol 3-phosphate (lysophosphatidic acid or LPA). Third, the enzyme 1-acyl-sn-glycerol-3-phosphate acyltransferase converts LPA into phosphatidic acid (PA or 1,2-diacyl-sn-glycerol 3-phosphate) by esterifying an acyl-group to the sn-2 position of the glycerol backbone. PA is then transferred to the inner mitochondrial membrane to continue cardiolipin synthesis. Fourth, magnesium-dependent phosphatidate cytidylyltransferase catalyzes the conversion of PA into CDP-diacylglycerol. Fifth, CDP-diacylglycerol--glycerol-3-phosphate 3-phosphatidyltransferase synthesizes phosphatidylglycerophosphate (PGP). Sixth, phosphatidylglycerophosphatase and protein-tyrosine phosphatase dephosphorylates PGP to form phosphatidylglycerol (PG). Last, cardiolipin synthase catalyzes the synthesis of cardiolipin by transferring a phosphatidyl group from a second CDP-diacylglycerol to PG. It requires a divalent metal cation cofactor.

References
PMID 15057822, PMID 22673903, PMID 15489334, PMID 15632090